TCA cycle in an organism or community that the file does not name
Subsystem of SRR9220673.asm1 (Gibbons-Lab/2021_microbiome_course_data), a genome-scale metabolic model of an organism or community that the file does not name. It holds 3 reactions and 5 genes.
The model file names no subsystems; reactions are grouped by the subsystem or pathway that their identifiers have in BiGG, VMH, KEGG or MetaCyc, so a group may be only a fragment of its pathway.

- ATP + Bicarbonate + Pyruvate -> ADP + H+ + Oxaloacetate + Phosphate in the cytosol. Pyruvate carboxylase (EC 6.4.1.1), encoded by k141_186_12 or (k141_186_12 and k141_209_10) or (k141_186_12 and k141_239_35).
- Dihydrolipoamide + NAD+ -> H+ + Lipoamide + NADH in the cytosol. Pyruvate dehydrogenase (dihydrolipoamide dehydrogenase) reversible (EC 1.8.1.4), encoded by k141_186_17 or k141_49_42.
- 2-Oxoglutarate + H+ + Lipoamide <-> CO2 + S Succinyldihydrolipoamide in the cytosol. Oxoglutarate dehydrogenase (lipoamide) (EC 1.2.4.2), no gene assigned.

Genes: k141_186_12, k141_209_10, k141_239_35, k141_186_17, k141_49_42